Pathway: Biosynthesis of secondary metabolites - Helicobacter pylori F32 (part 2 of 2)
KEGG pathway heq01110
Organism: Helicobacter pylori F32 (Prokaryotes > Bacteria > Campylobacterota > Helicobacter)
Projected from a reference pathway through KEGG orthologs, so not all of it need apply to this organism.

[Further reactions]
  trans,trans-Farnesyl diphosphate <=> di-trans,poly-cis-Undecaprenyl diphosphate. trans,trans-Farnesyl diphosphate + 8 Isopentenyl diphosphate <=> di-trans,poly-cis-Undecaprenyl diphosphate + 8 Diphosphate (R06447, EC 2.5.1.31). Catalysed by undecaprenyl diphosphate synthase: HPF32_1150.
  trans,trans-Farnesyl diphosphate <=> all-trans-Octaprenyl diphosphate. trans,trans-Farnesyl diphosphate + 5 Isopentenyl diphosphate <=> all-trans-Octaprenyl diphosphate + 5 Diphosphate (R09248, EC 2.5.1.90). Catalysed by octaprenyl-diphosphate synthase: ispB (HPF32_0250).
  Acyl-carrier protein + Malonyl-CoA <=> Malonyl-[acyl-carrier protein]. Malonyl-CoA + Acyl-carrier protein <=> CoA + Malonyl-[acyl-carrier protein] (R01626, EC 2.3.1.39). Catalysed by [acyl-carrier-protein] S-malonyltransferase: fabD (HPF32_0101).
  Acetyl-CoA <=> Malonyl-CoA. ATP + Acetyl-CoA + HCO3- <=> ADP + Orthophosphate + Malonyl-CoA (R00742, EC 6.4.1.2). Catalysed by acetyl-CoA carboxylase, biotin carboxylase subunit: accC (HPF32_1022); acetyl-CoA carboxylase carboxyl transferase subunit alpha: accA (HPF32_0533); acetyl-CoA carboxylase carboxyl transferase subunit beta: accD (HPF32_0409); acetyl-CoA carboxylase biotin carboxyl carrier protein: accB (HPF32_1021).
  Acetate <=> Acetyl-CoA. ATP + Acetate + CoA <=> AMP + Diphosphate + Acetyl-CoA (R00235, EC 6.2.1.1). Catalysed by acetyl-CoA synthetase: acoE (HPF32_0906).
  Malonyl-CoA <=> Dodecanoyl-[acyl-carrier protein]. Malonyl-CoA + Acetyl-CoA <=> Dodecanoyl-[acyl-carrier protein] (R11671). Catalysed by 3-oxoacyl-[acyl-carrier protein] reductase: fabG (HPF32_0536); enoyl-[acyl-carrier protein] reductase I: fabI (HPF32_0203); [acyl-carrier-protein] S-malonyltransferase: fabD.
  L-Aspartate <=> Oxaloacetate. L-Aspartate + 2-Oxoglutarate <=> Oxaloacetate + L-Glutamate (R00355, EC 2.6.1.1). Catalysed by aspartate aminotransferase: aspB.
  Pyruvate <=> Phosphoenolpyruvate. ATP + Pyruvate + H2O <=> AMP + Phosphoenolpyruvate + Orthophosphate (R00199, EC 2.7.9.2). Catalysed by pyruvate, water dikinase: ppsA (HPF32_0130).
  Pyruvate <=> Acetyl-CoA. 2 Reduced ferredoxin + Acetyl-CoA + CO2 + 2 H+ <=> 2 Oxidized ferredoxin + Pyruvate + CoA (R01196, EC 1.2.7.1, 1.2.7.11). Catalysed by pyruvate ferredoxin oxidoreductase alpha subunit: porA (HPF32_1047); pyruvate ferredoxin oxidoreductase beta subunit: porB (HPF32_1048); pyruvate ferredoxin oxidoreductase delta subunit: porD (HPF32_1046); pyruvate ferredoxin oxidoreductase gamma subunit: porG (HPF32_1045); 2-oxoglutarate/2-oxoacid ferredoxin oxidoreductase subunit alpha: oorA (HPF32_0565); 2-oxoglutarate/2-oxoacid ferredoxin oxidoreductase subunit beta: oorB (HPF32_0566).
  4-Coumarate <=> 4-Hydroxystyrene. 4-Coumarate <=> 4-Hydroxystyrene + CO2 (R02952, EC 4.1.1.102). Catalysed by flavin prenyltransferase: ubiD.
  L-Tyrosine <=> 3-(4-Hydroxyphenyl)pyruvate. L-Tyrosine + 2-Oxoglutarate <=> 3-(4-Hydroxyphenyl)pyruvate + L-Glutamate (R00734, EC 2.6.1.1). Catalysed by aspartate aminotransferase: aspB.
  Dimethylallyl diphosphate <=> tRNA containing 6-isopentenyladenosine. Dimethylallyl diphosphate + tRNA adenine <=> Diphosphate + tRNA containing 6-isopentenyladenosine (R01122, EC 2.5.1.75). Catalysed by tRNA dimethylallyltransferase: miaA (HPF32_1301).
  Dimethylallyl diphosphate <=> 1-Hydroxy-2-methyl-2-butenyl 4-diphosphate. Dimethylallyl diphosphate + 2 Oxidized ferredoxin + H2O <=> 1-Hydroxy-2-methyl-2-butenyl 4-diphosphate + 2 Reduced ferredoxin + 2 H+ (R08210, EC 1.17.7.4). Catalysed by 4-hydroxy-3-methylbut-2-en-1-yl diphosphate reductase: ispH.
  Chorismate <=> 3-[(1-Carboxyvinyl)oxy]benzoate. Chorismate <=> 3-[(1-Carboxyvinyl)oxy]benzoate + H2O (R10666, EC 4.2.1.151). Catalysed by chorismate dehydratase: HPF32_0747.
  3-[(1-Carboxyvinyl)oxy]benzoate <=> 6-Amino-6-deoxyfutalosine. S-Adenosyl-L-methionine + 3-[(1-Carboxyvinyl)oxy]benzoate + H2O <=> 6-Amino-6-deoxyfutalosine + L-Methionine + HCO3- (R10667, EC 2.5.1.120). Catalysed by aminodeoxyfutalosine synthase: HPF32_0665.
  6-Amino-6-deoxyfutalosine <=> Dehypoxanthine futalosine. 6-Amino-6-deoxyfutalosine + H2O <=> Dehypoxanthine futalosine + Adenine (R10668, EC 3.2.2.30). Catalysed by adenosylhomocysteine/aminodeoxyfutalosine nucleosidase: HPF32_0100.
  Dehypoxanthine futalosine <=> Cyclic dehypoxanthine futalosine. Dehypoxanthine futalosine + S-Adenosyl-L-methionine <=> Cyclic dehypoxanthine futalosine + 5'-Deoxyadenosine + L-Methionine (R08588, EC 1.21.98.1). Catalysed by cyclic dehypoxanthinyl futalosine synthase: HPF32_0663.
  Cyclic dehypoxanthine futalosine <=> 1,4-Dihydroxy-6-naphthoate. Cyclic dehypoxanthine futalosine <=> 1,4-Dihydroxy-6-naphthoate + Glycerone (R08589, EC 4.1.99.29). Catalysed by 5,8-dihydroxy-2-naphthoate synthase: HPF32_0161.
  6-Amino-6-deoxyfutalosine <=> Futalosine. 6-Amino-6-deoxyfutalosine + H2O <=> Futalosine + Ammonia (R10695, EC 3.5.4.40). Catalysed by aminodeoxyfutalosine deaminase: orf1 (HPF32_0276).
  2-Oxoglutarate <=> Succinyl-CoA. 2 Reduced ferredoxin + Succinyl-CoA + CO2 + 2 H+ <=> 2 Oxidized ferredoxin + 2-Oxoglutarate + CoA (R01197, EC 1.2.7.11, 1.2.7.3). Catalysed by 2-oxoglutarate/2-oxoacid ferredoxin oxidoreductase subunit alpha: oorA; 2-oxoglutarate/2-oxoacid ferredoxin oxidoreductase subunit beta: oorB; 2-oxoglutarate ferredoxin oxidoreductase subunit delta: oorD (HPF32_0564); 2-oxoglutarate ferredoxin oxidoreductase subunit gamma: oorC (HPF32_0567).
  Uroporphyrinogen I <=> Coproporphyrinogen I. Uroporphyrinogen I <=> Coproporphyrinogen I + 4 CO2 (R04972, EC 4.1.1.37). Catalysed by uroporphyrinogen decarboxylase: hemE.
  Heme <=> Biliverdin-IX-delta. Heme + 3 Reduced acceptor + 3 Oxygen <=> Biliverdin-IX-delta + CO + Fe2+ + 3 Acceptor + 3 H2O (R11816, EC 1.14.99.58). Catalysed by heme oxygenase (biliverdin-IX-beta and delta-forming): HPF32_0987.
  3-Phospho-D-glycerate <=> 3-Phospho-D-glyceroyl phosphate. ATP + 3-Phospho-D-glycerate <=> ADP + 3-Phospho-D-glyceroyl phosphate (R01512, EC 2.7.2.3). Catalysed by phosphoglycerate kinase: pgk (HPF32_0056).
  3-Phospho-D-glycerate <=> 3-Phosphonooxypyruvate. 3-Phospho-D-glycerate + NAD+ <=> 3-Phosphonooxypyruvate + NADH + H+ (R01513, EC 1.1.1.95). Catalysed by D-3-phosphoglycerate dehydrogenase / 2-oxoglutarate reductase: serA (HPF32_0347).
  L-Serine <=> Pyruvate. L-Serine <=> Pyruvate + Ammonia (R00220, EC 4.3.1.17). Catalysed by L-serine dehydratase: sdaA (HPF32_0140).
  L-Serine <=> O-Phospho-L-serine. O-Phospho-L-serine + H2O <=> L-Serine + Orthophosphate (R00582, EC 3.1.3.3). Catalysed by phosphoserine phosphatase: serB (HPF32_0667).
  L-Cystathionine <=> L-Homocysteine. L-Cystathionine + H2O <=> L-Homocysteine + Ammonia + Pyruvate (R01286, EC 4.4.1.13). Catalysed by cysteine-S-conjugate beta-lyase: metB (HPF32_0118).
  2-Oxo-5-methylthiopentanoic acid <=> Homomethionine. 2-Oxo-5-methylthiopentanoic acid + L-Amino acid <=> Homomethionine + 2-Oxo acid (R08622, EC 2.6.1.-). Catalysed by branched-chain amino acid aminotransferase: ilvE.
  2-Phospho-D-glycerate <=> Phosphoenolpyruvate. 2-Phospho-D-glycerate <=> Phosphoenolpyruvate + H2O (R00658, EC 4.2.1.11). Catalysed by enolase 1/2/3: eno (HPF32_0163).
  2-Phospho-D-glycerate <=> 3-Phospho-D-glycerate (R01518, EC 5.4.2.12). Catalysed by 2,3-bisphosphoglycerate-independent phosphoglycerate mutase: pgm (HPF32_0387).
  Ammonia <=> L-Glutamine. L-Glutamine + H2O <=> L-Glutamate + Ammonia (R00256, EC 6.3.5.5). Catalysed by carbamoyl-phosphate synthase large subunit: carB; carbamoyl-phosphate synthase small subunit: carA.
  L-Proline <=> (S)-1-Pyrroline-5-carboxylate. L-Proline + NAD+ <=> (S)-1-Pyrroline-5-carboxylate + NADH + H+ (R01248, EC 1.5.1.2). Catalysed by pyrroline-5-carboxylate reductase: proC (HPF32_1093).
  L-Proline <=> (S)-1-Pyrroline-5-carboxylate. L-Proline + NADP+ <=> (S)-1-Pyrroline-5-carboxylate + NADPH + H+ (R01251, EC 1.5.1.2). Catalysed by pyrroline-5-carboxylate reductase: proC.
  L-Proline <=> (S)-1-Pyrroline-5-carboxylate. L-Proline + Quinone <=> (S)-1-Pyrroline-5-carboxylate + Hydroquinone (R01253, EC 1.5.5.2). Catalysed by RHH-type transcriptional regulator, proline utilization regulon repressor / proline dehydrogenase / delta 1-pyrroline-5-carboxylate dehydrogenase: putA (HPF32_0062).
  Phosphatidate <=> CDP-diacylglycerol. CDP-diacylglycerol + H2O <=> CMP + Phosphatidate (R01797, EC 3.6.1.26). Catalysed by CDP-diacylglycerol pyrophosphatase: cdh (HPF32_0837).
  CDP-diacylglycerol <=> Phosphatidylserine. CDP-diacylglycerol + L-Serine <=> CMP + Phosphatidylserine (R01800, EC 2.7.8.8). Catalysed by CDP-diacylglycerol---serine O-phosphatidyltransferase: pssA (HPF32_0931).
  Phosphatidylserine <=> Phosphatidylethanolamine. Phosphatidylserine <=> Phosphatidylethanolamine + CO2 (R02055, EC 4.1.1.65). Catalysed by phosphatidylserine decarboxylase: psd (HPF32_0044).
  Phosphatidate <=> CDP-diacylglycerol. CTP + Phosphatidate <=> Diphosphate + CDP-diacylglycerol (R01799, EC 2.7.7.41). Catalysed by phosphatidate cytidylyltransferase: cdsA (HPF32_0224).
  Phosphatidate <=> 1-Acyl-sn-glycerol 3-phosphate. Phosphatidate + CoA <=> 1-Acyl-sn-glycerol 3-phosphate + Acyl-CoA (R02241, EC 2.3.1.51). Catalysed by 1-acyl-sn-glycerol-3-phosphate acyltransferase: plsC (HPF32_0053).
  1,2-Diacyl-sn-glycerol <=> Phosphatidate. ATP + 1,2-Diacyl-sn-glycerol <=> ADP + Phosphatidate (R02240, EC 2.7.1.107). Catalysed by diacylglycerol kinase (ATP): dgkA (HPF32_0625).
  Phosphatidylcholine <=> (9Z,12Z,15Z)-Octadecatrienoic acid. Phosphatidylcholine + H2O <=> 1-Acyl-sn-glycero-3-phosphocholine + (9Z,12Z,15Z)-Octadecatrienoic acid (R07859, EC 3.1.1.4). Catalysed by phospholipase A1/A2: pldA (HPF32_0480).
  Phosphatidylcholine <=> (9Z,12Z,15Z)-Octadecatrienoic acid. Phosphatidylcholine + H2O <=> 2-Acyl-sn-glycero-3-phosphocholine + (9Z,12Z,15Z)-Octadecatrienoic acid (R07860, EC 3.1.1.32). Catalysed by phospholipase A1/A2: pldA.
  ADP <=> ATP. ATP + NDP <=> ADP + Nucleoside triphosphate (R00331, EC 2.7.4.6). Catalysed by nucleoside-diphosphate kinase: ndk (HPF32_0206).
  S-Adenosylmethioninamine + Putrescine <=> Spermidine. S-Adenosylmethioninamine + Putrescine <=> 5'-Methylthioadenosine + Spermidine (R01920, EC 2.5.1.16). Catalysed by spermidine synthase: speE (HPF32_0800).
  sn-Glycerol 3-phosphate <=> Glycerone phosphate. sn-Glycerol 3-phosphate + NAD+ <=> Glycerone phosphate + NADH + H+ (R00842, EC 1.1.1.94). Catalysed by glycerol-3-phosphate dehydrogenase (NAD(P)+): gpsA (HPF32_0398).
  sn-Glycerol 3-phosphate <=> Glycerone phosphate. sn-Glycerol 3-phosphate + NADP+ <=> Glycerone phosphate + NADPH + H+ (R00844, EC 1.1.1.94). Catalysed by glycerol-3-phosphate dehydrogenase (NAD(P)+): gpsA.
  sn-Glycerol 3-phosphate <=> 1-Acyl-sn-glycerol 3-phosphate. Acyl phosphate + sn-Glycerol 3-phosphate <=> 1-Acyl-sn-glycerol 3-phosphate + Orthophosphate (R12241, EC 2.3.1.275). Catalysed by acyl phosphate:glycerol-3-phosphate acyltransferase: HPF32_1398.
  D-Ribulose 5-phosphate <=> D-Xylulose 5-phosphate (R01529, EC 5.1.3.1). Catalysed by ribulose-phosphate 3-epimerase: rpe (HPF32_1437).
  2-Polyprenyl-6-methoxy-1,4-benzoquinone <=> 2-Polyprenyl-3-methyl-6-methoxy-1,4-benzoquinone. 2-Polyprenyl-6-methoxy-1,4-benzoquinone + S-Adenosyl-L-methionine <=> 2-Polyprenyl-3-methyl-6-methoxy-1,4-benzoquinone + S-Adenosyl-L-homocysteine (R08774). Catalysed by demethylmenaquinone methyltransferase / 2-methoxy-6-polyprenyl-1,4-benzoquinol methylase: ubiE.
  D-Fructose 1,6-bisphosphate <=> Glycerone phosphate + D-Glyceraldehyde 3-phosphate (R01068, EC 4.1.2.13). Catalysed by fructose-bisphosphate aldolase, class II: fba (HPF32_0184).
  D-Glyceraldehyde 3-phosphate <=> Glycerone phosphate (R01015, EC 5.3.1.1). Catalysed by triosephosphate isomerase (TIM): tpiA (HPF32_0202).
  D-Glyceraldehyde 3-phosphate <=> 3-Phospho-D-glyceroyl phosphate. D-Glyceraldehyde 3-phosphate + Orthophosphate + NAD+ <=> 3-Phospho-D-glyceroyl phosphate + NADH + H+ (R01061, EC 1.2.1.12). Catalysed by glyceraldehyde 3-phosphate dehydrogenase (phosphorylating): gap_2 (HPF32_0055), gap_1 (HPF32_0435).
  D-Glyceraldehyde 3-phosphate + D-Fructose 6-phosphate <=> D-Erythrose 4-phosphate + D-Xylulose 5-phosphate. D-Fructose 6-phosphate + D-Glyceraldehyde 3-phosphate <=> D-Erythrose 4-phosphate + D-Xylulose 5-phosphate (R01067, EC 2.2.1.1). Catalysed by transketolase: tktA (HPF32_0947).
  D-Glyceraldehyde 3-phosphate + Sedoheptulose 7-phosphate <=> D-Xylulose 5-phosphate + D-Ribose 5-phosphate. Sedoheptulose 7-phosphate + D-Glyceraldehyde 3-phosphate <=> D-Ribose 5-phosphate + D-Xylulose 5-phosphate (R01641, EC 2.2.1.1). Catalysed by transketolase: tktA.
  D-Ribose 5-phosphate <=> 5-Phospho-alpha-D-ribose 1-diphosphate. ATP + D-Ribose 5-phosphate <=> AMP + 5-Phospho-alpha-D-ribose 1-diphosphate (R01049, EC 2.7.6.1). Catalysed by ribose-phosphate pyrophosphokinase: prsA (HPF32_0708).
  D-Ribose 5-phosphate <=> D-Ribulose 5-phosphate (R01056, EC 5.3.1.6). Catalysed by ribose 5-phosphate isomerase B: rpiB (HPF32_0549).
  D-Glyceraldehyde 3-phosphate + Sedoheptulose 7-phosphate <=> D-Erythrose 4-phosphate + D-Fructose 6-phosphate. Sedoheptulose 7-phosphate + D-Glyceraldehyde 3-phosphate <=> D-Erythrose 4-phosphate + D-Fructose 6-phosphate (R08575, EC 2.2.1.2). Catalysed by transaldolase: tal (HPF32_1382).
  D-Fructose 6-phosphate <=> D-Fructose 1,6-bisphosphate. D-Fructose 1,6-bisphosphate + H2O <=> D-Fructose 6-phosphate + Orthophosphate (R00762, EC 3.1.3.11). Catalysed by fructose-1,6-bisphosphatase I: fbp (HPF32_1438).
  Indole <=> L-Tryptophan. L-Serine + Indole <=> L-Tryptophan + H2O (R00674, EC 4.2.1.20). Catalysed by tryptophan synthase alpha chain: trpA; tryptophan synthase beta chain: trpB.
  L-Arginine <=> Urea + L-Ornithine. L-Arginine + H2O <=> L-Ornithine + Urea (R00551, EC 3.5.3.1). Catalysed by arginase: rocF (HPF32_1424).
  L-Arginine <=> Agmatine. L-Arginine <=> Agmatine + CO2 (R00566, EC 4.1.1.19). Catalysed by arginine decarboxylase: speA (HPF32_0372).
  Agmatine <=> N-Carbamoylputrescine. Agmatine + H2O <=> N-Carbamoylputrescine + Ammonia (R01416, EC 3.5.3.12). Catalysed by agmatine deiminase: HPF32_1269.
  Agmatine <=> N1-[(S)-3-amino-3-carboxypropyl]agmatine. N1-[(S)-3-amino-3-carboxypropyl]agmatine + NADP+ + H2O <=> Agmatine + L-Aspartate 4-semialdehyde + NADPH + H+ (R13291, EC 1.5.1.55). Catalysed by carboxyaminopropylagmatine dehydrogenase: HPF32_1396.
  N1-[(S)-3-amino-3-carboxypropyl]agmatine <=> N1-(3-Aminopropyl)agmatine. N1-[(S)-3-amino-3-carboxypropyl]agmatine <=> N1-(3-Aminopropyl)agmatine + CO2 (R13284, EC 4.1.1.127). Catalysed by carboxyaminopropylagmatine decarboxylase: nspC (HPF32_0018).
  Prephenate <=> 3-(4-Hydroxyphenyl)pyruvate. Prephenate + NAD+ <=> 3-(4-Hydroxyphenyl)pyruvate + CO2 + NADH + H+ (R01728, EC 1.3.1.12). Catalysed by prephenate dehydrogenase: tyrA (HPF32_0023).
  Isocitrate <=> Oxalosuccinate. Isocitrate + NADP+ <=> Oxalosuccinate + NADPH + H+ (R01899, EC 1.1.1.42). Catalysed by isocitrate dehydrogenase: icd (HPF32_1288).
  Oxalosuccinate <=> 2-Oxoglutarate. Oxalosuccinate <=> 2-Oxoglutarate + CO2 (R00268, EC 1.1.1.42). Catalysed by isocitrate dehydrogenase: icd.
  (S)-Malate <=> Oxaloacetate. (S)-Malate + Quinone <=> Oxaloacetate + Hydroquinone (R00361, EC 1.1.5.4). Catalysed by malate dehydrogenase (quinone): HPF32_0097.
  (S)-Malate <=> Fumarate. (S)-Malate <=> Fumarate + H2O (R01082, EC 4.2.1.2). Catalysed by fumarate hydratase, class II: fumC (HPF32_1251).
  D-Glucose 1-phosphate <=> alpha-D-Glucose 6-phosphate (R00959, EC 5.4.2.2). Catalysed by phosphomannomutase / phosphoglucomutase: algC.
  alpha-D-Glucose 6-phosphate <=> beta-D-Glucose 6-phosphate (R02739, EC 5.3.1.9). Catalysed by glucose-6-phosphate isomerase: pgi (HPF32_1101).
  beta-D-Glucose 6-phosphate <=> D-Glucono-1,5-lactone 6-phosphate. beta-D-Glucose 6-phosphate + NADP+ <=> D-Glucono-1,5-lactone 6-phosphate + NADPH + H+ (R02736, EC 1.1.1.363, 1.1.1.49). Catalysed by glucose-6-phosphate 1-dehydrogenase: zwf (HPF32_1037).
  D-Glucono-1,5-lactone 6-phosphate <=> 6-Phospho-D-gluconate. D-Glucono-1,5-lactone 6-phosphate + H2O <=> 6-Phospho-D-gluconate (R02035, EC 3.1.1.31). Catalysed by 6-phosphogluconolactonase: HPF32_1038.
  beta-D-Glucose 6-phosphate <=> D-Glucono-1,5-lactone 6-phosphate. beta-D-Glucose 6-phosphate + NAD+ <=> D-Glucono-1,5-lactone 6-phosphate + NADH + H+ (R10907, EC 1.1.1.363). Catalysed by glucose-6-phosphate 1-dehydrogenase: zwf.
  alpha-D-Glucose 6-phosphate <=> beta-D-Fructose 6-phosphate (R02740, EC 5.3.1.9). Catalysed by glucose-6-phosphate isomerase: pgi.
  alpha-D-Glucose 6-phosphate <=> D-Fructose 6-phosphate (R13199, EC 5.3.1.9). Catalysed by glucose-6-phosphate isomerase: pgi.
  D-Glucose 1-phosphate <=> D-Glucose 6-phosphate (R08639, EC 5.4.2.2). Catalysed by phosphomannomutase / phosphoglucomutase: algC.
  D-Glucose 6-phosphate <=> D-Glucose. ATP + D-Glucose <=> ADP + D-Glucose 6-phosphate (R00299, EC 2.7.1.2). Catalysed by glucokinase: glk (HPF32_1039).
  D-Glucose 6-phosphate <=> D-Fructose 6-phosphate (R00771, EC 5.3.1.9). Catalysed by glucose-6-phosphate isomerase: pgi.
  Succinate <=> Fumarate. Quinone + Succinate <=> Hydroquinone + Fumarate (R02164, EC 1.3.5.1). Catalysed by succinate dehydrogenase flavoprotein subunit: frdA (HPF32_0200); succinate dehydrogenase iron-sulfur subunit: frdB (HPF32_0199); succinate dehydrogenase subunit C: frdC (HPF32_0201).
  Fe-coproporphyrin III <=> Coproporphyrin III. Fe-coproporphyrin III + 2 H+ <=> Coproporphyrin III + Fe2+ (R11329, EC 4.99.1.9). Catalysed by protoporphyrin/coproporphyrin ferrochelatase: hemH.
  Aminofructose 6-phosphate <=> Iminoerythrose 4-phosphate. Aminofructose 6-phosphate + D-Ribose 5-phosphate <=> Iminoerythrose 4-phosphate + Sedoheptulose 7-phosphate (R06590, EC 2.2.1.1). Catalysed by transketolase: tktA.
  AMP <=> ADP. ATP + AMP <=> 2 ADP (R00127, EC 2.7.4.3). Catalysed by adenylate kinase: adk (HPF32_0592).
  IMP <=> Xanthosine 5'-phosphate. IMP + NAD+ + H2O <=> Xanthosine 5'-phosphate + NADH + H+ (R01130, EC 1.1.1.205). Catalysed by IMP dehydrogenase: guaB (HPF32_0797).
  Xanthosine 5'-phosphate <=> Xanthine. Xanthosine 5'-phosphate + Diphosphate <=> Xanthine + 5-Phospho-alpha-D-ribose 1-diphosphate (R02142, EC 2.4.2.22). Catalysed by xanthine phosphoribosyltransferase: gpt (HPF32_0701).
  Xanthosine 5'-phosphate <=> Xanthosine. Xanthosine 5'-phosphate + H2O <=> Xanthosine + Orthophosphate (R02719, EC 3.1.3.5). Catalysed by 5'/3'-nucleotidase: surE (HPF32_0426).
  Xanthosine <=> Xanthine. Xanthosine + Orthophosphate <=> Xanthine + alpha-D-Ribose 1-phosphate (R02297, EC 2.4.2.1). Catalysed by purine-nucleoside phosphorylase: deoD (HPF32_1112).
  L-Asparagine <=> L-Aspartate. L-Asparagine + H2O <=> L-Aspartate + Ammonia (R00485, EC 3.5.1.1). Catalysed by L-asparaginase: ansB (HPF32_0688).
  Ethanol <=> Acetaldehyde. Ethanol + NADP+ <=> Acetaldehyde + NADPH + H+ (R00746, EC 1.1.1.2). Catalysed by alcohol dehydrogenase (NADP+): HPF32_1040.
  L-Leucine <=> 4-Methyl-2-oxopentanoate. L-Leucine + 2-Oxoglutarate <=> 4-Methyl-2-oxopentanoate + L-Glutamate (R01090, EC 2.6.1.42). Catalysed by branched-chain amino acid aminotransferase: ilvE.
  beta-D-Glucose <=> beta-D-Glucose 6-phosphate. ATP + beta-D-Glucose <=> ADP + beta-D-Glucose 6-phosphate (R01600, EC 2.7.1.2). Catalysed by glucokinase: glk.
  Apo-[acyl-carrier protein] <=> Acyl-carrier protein. CoA + Apo-[acyl-carrier protein] <=> Adenosine 3',5'-bisphosphate + Acyl-carrier protein (R01625, EC 2.7.8.7). Catalysed by holo-[acyl-carrier protein] synthase: acpS (HPF32_0775).
  alpha-D-Glucose <=> alpha-D-Glucose 6-phosphate. ATP + alpha-D-Glucose <=> ADP + alpha-D-Glucose 6-phosphate (R01786, EC 2.7.1.2). Catalysed by glucokinase: glk.
  5-Phosphoribosylamine <=> 5'-Phosphoribosylglycinamide. ATP + 5-Phosphoribosylamine + Glycine <=> ADP + Orthophosphate + 5'-Phosphoribosylglycinamide (R04144, EC 6.3.4.13). Catalysed by phosphoribosylamine---glycine ligase: purD (HPF32_1148).
  1-(5'-Phosphoribosyl)-5-amino-4-(N-succinocarboxamide)-imidazole <=> 1-(5'-Phosphoribosyl)-5-amino-4-imidazolecarboxamide. 1-(5'-Phosphoribosyl)-5-amino-4-(N-succinocarboxamide)-imidazole <=> Fumarate + 1-(5'-Phosphoribosyl)-5-amino-4-imidazolecarboxamide (R04559, EC 4.3.2.2). Catalysed by adenylosuccinate lyase: purB (HPF32_1049).
  2-Octaprenyl-6-methoxy-1,4-benzoquinone <=> 2-Octaprenyl-3-methyl-6-methoxy-1,4-benzoquinone. 2-Octaprenyl-6-methoxy-1,4-benzoquinone + S-Adenosyl-L-methionine <=> 2-Octaprenyl-3-methyl-6-methoxy-1,4-benzoquinone + S-Adenosyl-L-homocysteine (R04990). Catalysed by demethylmenaquinone methyltransferase / 2-methoxy-6-polyprenyl-1,4-benzoquinol methylase: ubiE.
  UDP-glucose <=> D-Glucose 1-phosphate. UTP + D-Glucose 1-phosphate <=> Diphosphate + UDP-glucose (R00289, EC 2.7.7.9). Catalysed by UTP--glucose-1-phosphate uridylyltransferase: galU (HPF32_0673).

[Other genes on the map]
  plsX (HPF32_0209): fatty acid/phospholipid synthesis protein [K03621; EC 2.3.1.274]
  HPF32_0725: carbon-nitrogen hydrolase [K12251; EC 3.5.1.53]

[Modules complete in this genome]
  Cysteine biosynthesis, serine => cysteine (M00021)
  Shikimate pathway, phosphoenolpyruvate + erythrose-4P => chorismate (M00022)
  Tryptophan biosynthesis, chorismate => tryptophan (M00023)
  Threonine biosynthesis, aspartate => homoserine => threonine (M00018)
  Heme biosynthesis, plants and bacteria, glutamate => heme (M00121)
